Starch and sucrose metabolism in an organism or community that the file does not name
Subsystem of bin14.fa_assembly.RAST.mdl (vicru93/Community-scale-metabolic-modelling-in-AD), a genome-scale metabolic model of an organism or community that the file does not name. It holds 4 reactions and 22 genes.
The model file names no subsystems; reactions are grouped by the subsystem or pathway that their identifiers have in BiGG, VMH, KEGG or MetaCyc, so a group may be only a fragment of its pathway.

1. Maltodextrin glucosidase (maltotriose) (rxn05746_c0), EC 2.4.1.8, 3.2.1.20
   H2O + Amylotriose ⇌ D-Glucose + Maltose  (cytosol)
   Genes: bin14.fa_assembly.RAST.CDS.959_mRNA and bin14.fa_assembly.RAST.CDS.423_mRNA and bin14.fa_assembly.RAST.CDS.959 and bin14.fa_assembly.RAST.CDS.423

2. maltose glucohydrolase (rxn00022_c0), EC 3.2.1.20
   H2O + Maltose → 2 D-Glucose  (cytosol)
   Genes: bin14.fa_assembly.RAST.CDS.959_mRNA and bin14.fa_assembly.RAST.CDS.423_mRNA and bin14.fa_assembly.RAST.CDS.959 and bin14.fa_assembly.RAST.CDS.423

3. UDP-D-glucuronate carboxy-lyase (UDP-D-xylose-forming) (rxn01007_c0), EC 4.1.1.35
   H+ + UDPglucuronate → CO2 + UDP-xylose  (cytosol)
   Genes: bin14.fa_assembly.RAST.CDS.1471_mRNA and bin14.fa_assembly.RAST.CDS.1471

4. cellobiose glucohydrolase (rxn00222_c0), EC 3.2.1.74, 3.2.1.21
   H2O + CELB → 2 D-Glucose  (cytosol)
   Genes: bin14.fa_assembly.RAST.CDS.1720_mRNA and bin14.fa_assembly.RAST.CDS.1720 and bin14.fa_assembly.RAST.CDS.2170_mRNA and bin14.fa_assembly.RAST.CDS.1097_mRNA and bin14.fa_assembly.RAST.CDS.2202 and bin14.fa_assembly.RAST.CDS.645_mRNA and bin14.fa_assembly.RAST.CDS.1236_mRNA and bin14.fa_assembly.RAST.CDS.1097 and bin14.fa_assembly.RAST.CDS.645 and bin14.fa_assembly.RAST.CDS.1236 and bin14.fa_assembly.RAST.CDS.2170 and bin14.fa_assembly.RAST.CDS.2202_mRNA and bin14.fa_assembly.RAST.CDS.1374_mRNA and bin14.fa_assembly.RAST.CDS.1374 and bin14.fa_assembly.RAST.CDS.578_mRNA and bin14.fa_assembly.RAST.CDS.578

Genes: bin14.fa_assembly.RAST.CDS.959_mRNA, bin14.fa_assembly.RAST.CDS.423_mRNA, bin14.fa_assembly.RAST.CDS.959, bin14.fa_assembly.RAST.CDS.423, bin14.fa_assembly.RAST.CDS.1471_mRNA, bin14.fa_assembly.RAST.CDS.1471, bin14.fa_assembly.RAST.CDS.1720_mRNA, bin14.fa_assembly.RAST.CDS.1720, bin14.fa_assembly.RAST.CDS.2170_mRNA, bin14.fa_assembly.RAST.CDS.1097_mRNA, bin14.fa_assembly.RAST.CDS.2202, bin14.fa_assembly.RAST.CDS.645_mRNA, bin14.fa_assembly.RAST.CDS.1236_mRNA, bin14.fa_assembly.RAST.CDS.1097, bin14.fa_assembly.RAST.CDS.645, bin14.fa_assembly.RAST.CDS.1236, bin14.fa_assembly.RAST.CDS.2170, bin14.fa_assembly.RAST.CDS.2202_mRNA, bin14.fa_assembly.RAST.CDS.1374_mRNA, bin14.fa_assembly.RAST.CDS.1374, bin14.fa_assembly.RAST.CDS.578_mRNA, bin14.fa_assembly.RAST.CDS.578